A KEGG organism pathway
Organism: Cottoperca gobio (Eukaryotes > Animals > Fishes > other Teleostei)
Derived from the reference map by orthology, which does not show that the pathway is active here.

Reaction sequence 1:
1) UDP-N-acetyl-alpha-D-glucosamine => N-Acetyl-D-mannosamine. UDP-N-acetyl-alpha-D-glucosamine + H2O <=> N-Acetyl-D-mannosamine + UDP (R00414, EC 3.2.1.183). Catalysed by bifunctional UDP-N-acetylglucosamine 2-epimerase / N-acetylmannosamine kinase: gne (115010192).
2) N-Acetyl-D-mannosamine => N-Acetyl-D-mannosamine 6-phosphate. ATP + N-Acetyl-D-mannosamine <=> ADP + N-Acetyl-D-mannosamine 6-phosphate (R02705, EC 2.7.1.60). Catalysed by bifunctional UDP-N-acetylglucosamine 2-epimerase / N-acetylmannosamine kinase: gne.
3) N-Acetyl-D-mannosamine 6-phosphate => N-Acetylneuraminate 9-phosphate. N-Acetylneuraminate 9-phosphate + Orthophosphate <=> N-Acetyl-D-mannosamine 6-phosphate + Phosphoenolpyruvate + H2O (R04435, EC 2.5.1.56, 2.5.1.57). Catalysed by sialic acid synthase: 115010173, nansa (115010214).
4) N-Acetylneuraminate 9-phosphate => N-Acetylneuraminate. N-Acetylneuraminate 9-phosphate + H2O <=> N-Acetylneuraminate + Orthophosphate (R01805, EC 3.1.3.29). Catalysed by N-acylneuraminate-9-phosphatase: nanp (115020169).
5) N-Acetylneuraminate <=> CMP-N-acetylneuraminate. CTP + N-Acetylneuraminate <=> Diphosphate + CMP-N-acetylneuraminate (R01117, EC 2.7.7.43). Catalysed by N-acylneuraminate/3-deoxy-D-glycero-D-galacto-nononate cytidylyltransferase: cmasa (115024037).
6) CMP-N-acetylneuraminate <=> CMP-N-glycoloylneuraminate. CMP-N-acetylneuraminate + 2 Ferrocytochrome b5 + Oxygen + 2 H+ <=> CMP-N-glycoloylneuraminate + 2 Ferricytochrome b5 + H2O (R01115, EC 1.14.18.2). Catalysed by CMP-N-acetylneuraminate monooxygenase: cmah (115028374).

Reaction sequence 2:
1) D-Fructose 6-phosphate => D-Glucosamine 6-phosphate. L-Glutamine + D-Fructose 6-phosphate <=> L-Glutamate + D-Glucosamine 6-phosphate (R00768, EC 2.6.1.16). Catalysed by glutamine---fructose-6-phosphate transaminase (isomerizing): 115013143, gfpt2 (115014928).
2) D-Glucosamine 6-phosphate => N-Acetyl-D-glucosamine 6-phosphate. Acetyl-CoA + D-Glucosamine 6-phosphate <=> CoA + N-Acetyl-D-glucosamine 6-phosphate (R02058, EC 2.3.1.4). Catalysed by glucosamine-phosphate N-acetyltransferase: gnpnat1 (115023927).
3) N-Acetyl-D-glucosamine 6-phosphate <=> N-Acetyl-alpha-D-glucosamine 1-phosphate (R08193, EC 5.4.2.3). Catalysed by phosphoacetylglucosamine mutase: pgm3 (115004037).
4) N-Acetyl-alpha-D-glucosamine 1-phosphate => UDP-N-acetyl-alpha-D-glucosamine. UTP + N-Acetyl-alpha-D-glucosamine 1-phosphate <=> Diphosphate + UDP-N-acetyl-alpha-D-glucosamine (R00416, EC 2.7.7.23). Catalysed by UDP-N-acetylglucosamine/UDP-N-acetylgalactosamine diphosphorylase: uap1 (115006673).

Reaction sequence 3:
1) alpha-D-Glucose => alpha-D-Glucose 6-phosphate. ATP + alpha-D-Glucose <=> ADP + alpha-D-Glucose 6-phosphate (R01786, EC 2.7.1.1, 2.7.1.2). Catalysed by hexokinase: 115006227, hk2 (115014041), 115026145, 115026152; glucokinase: gck (115013132).
2) alpha-D-Glucose 6-phosphate => D-Glucose 1-phosphate. D-Glucose 1-phosphate <=> alpha-D-Glucose 6-phosphate (R00959, EC 5.4.2.2). Catalysed by phosphoglucomutase: pgm1 (115006556), 115022492; phosphoglucomutase / phosphopentomutase: pgm2 (115014965).
3) D-Glucose 1-phosphate => UDP-glucose. UTP + D-Glucose 1-phosphate <=> Diphosphate + UDP-glucose (R00289, EC 2.7.7.9). Catalysed by UTP--glucose-1-phosphate uridylyltransferase: ugp2 (115020785).

Reaction sequence 4:
1) D-Mannose => D-Mannose 6-phosphate. ATP + D-Mannose <=> ADP + D-Mannose 6-phosphate (R01326, EC 2.7.1.1). Catalysed by hexokinase: 115006227, hk2, 115026145, 115026152.
2) D-Mannose 6-phosphate <=> D-Mannose 1-phosphate (R01818, EC 5.4.2.8). Catalysed by phosphomannomutase: pmm1 (115012689), pmm2 (115021191).
3) D-Mannose 1-phosphate => GDP-mannose. GTP + D-Mannose 1-phosphate <=> Diphosphate + GDP-mannose (R00885, EC 2.7.7.13). Catalysed by mannose-1-phosphate guanylyltransferase: gmppb (115007898), gmppaa (115026790).

Reaction sequence 5:
1) alpha-D-Galactose => alpha-D-Galactose 1-phosphate. ATP + alpha-D-Galactose <=> ADP + alpha-D-Galactose 1-phosphate (R01092, EC 2.7.1.6). Catalysed by galactokinase: galk1 (115024777).
2) alpha-D-Galactose 1-phosphate => UDP-alpha-D-galactose. UDP-glucose + alpha-D-Galactose 1-phosphate <=> D-Glucose 1-phosphate + UDP-alpha-D-galactose (R00955, EC 2.7.7.12). Catalysed by UDPglucose--hexose-1-phosphate uridylyltransferase: 115016682, galt (115017002).

Reaction sequence 6:
1) GDP-mannose => GDP-4-dehydro-6-deoxy-D-mannose. GDP-mannose <=> GDP-4-dehydro-6-deoxy-D-mannose + H2O (R00888, EC 4.2.1.47). Catalysed by GDPmannose 4,6-dehydratase: gmds (115007129).
2) GDP-4-dehydro-6-deoxy-D-mannose => GDP-L-fucose. GDP-L-fucose + NADP+ <=> GDP-4-dehydro-6-deoxy-D-mannose + NADPH + H+ (R05692, EC 1.1.1.271). Catalysed by GDP-L-fucose synthase: tsta3 (115007417), 115011944, 115011945.

Reaction sequence 7 (genes listed for only part of it):
1) UDP-glucose => UDP-glucuronate. UDP-glucose + H2O + 2 NAD+ <=> UDP-glucuronate + 2 NADH + 2 H+ (R00286, EC 1.1.1.22). Catalysed by UDPglucose 6-dehydrogenase: ugdh (115011453).
2) UDP-glucuronate => UDP-D-xylose. UDP-glucuronate <=> UDP-D-xylose + CO2 (R01384, EC 4.1.1.35). Catalysed by UDP-glucuronate decarboxylase: uxs1 (115026087).
3) UDP-D-xylose <=> UDP-L-arabinose. Reaction R01473. No gene is listed for this step.

Reaction sequence 8 (genes listed for only part of it):
1) myo-Inositol => D-Glucuronate. myo-Inositol + Oxygen <=> D-Glucuronate + H2O (R01184, EC 1.13.99.1). Catalysed by inositol oxygenase: miox (115010220).
2) D-Glucuronate => D-Glucuronate 1-phosphate. ATP + D-Glucuronate <=> ADP + D-Glucuronate 1-phosphate (R01476, EC 2.7.1.43). Catalysed by glucuronokinase: gkup (115018244).
3) D-Glucuronate 1-phosphate => UDP-glucuronate. Reaction R01381. No gene is listed for this step.

Further reactions:
  dTDP-glucose => dTDP-4-oxo-6-deoxy-D-glucose. dTDP-glucose <=> dTDP-4-oxo-6-deoxy-D-glucose + H2O (R06513, EC 4.2.1.46). Catalysed by dTDP-glucose 4,6-dehydratase: tgds (115019290).
  D-Fructose 6-phosphate <=> D-Mannose 6-phosphate. D-Mannose 6-phosphate <=> D-Fructose 6-phosphate (R00772, EC 5.3.1.8). Catalysed by mannose-6-phosphate isomerase: mpi (115009462).
  N-Acetyl-alpha-D-galactosamine 1-phosphate => UDP-N-acetyl-D-galactosamine. UTP + N-Acetyl-alpha-D-galactosamine 1-phosphate <=> Diphosphate + UDP-N-acetyl-D-galactosamine (R10183, EC 2.7.7.83). Catalysed by UDP-N-acetylglucosamine/UDP-N-acetylgalactosamine diphosphorylase: uap1.
  D-Mannose 6-phosphate => 3-Deoxy-D-glycero-D-galacto-non-2-ulopyranosonate 9-phosphate. Phosphoenolpyruvate + D-Mannose 6-phosphate + H2O <=> 3-Deoxy-D-glycero-D-galacto-non-2-ulopyranosonate 9-phosphate + Orthophosphate (R11439, EC 2.5.1.132). Catalysed by sialic acid synthase: 115010173, nansa.
  3-Deoxy-D-glycero-D-galacto-non-2-ulopyranosonate => CMP-3-deoxy-D-glycero-D-galacto-non-2-ulopyranosonate. CTP + 3-Deoxy-D-glycero-D-galacto-non-2-ulopyranosonate <=> Diphosphate + CMP-3-deoxy-D-glycero-D-galacto-non-2-ulopyranosonate (R11441, EC 2.7.7.92). Catalysed by N-acylneuraminate/3-deoxy-D-glycero-D-galacto-nononate cytidylyltransferase: cmasa.
  N-Acetyl-D-glucosamine => N-Acetyl-D-glucosamine 6-phosphate. ATP + N-Acetyl-D-glucosamine <=> ADP + N-Acetyl-D-glucosamine 6-phosphate (R01201, EC 2.7.1.59). Catalysed by N-acetylglucosamine kinase: nagk (115023425).
  UDP-glucose <=> UDP-alpha-D-galactose (R00291, EC 5.1.3.2). Catalysed by UDP-glucose 4-epimerase: gale (115027379).
  L-Fucose 1-phosphate => GDP-L-fucose. GTP + L-Fucose 1-phosphate <=> Diphosphate + GDP-L-fucose (R01951, EC 2.7.7.30). Catalysed by fucose-1-phosphate guanylyltransferase: fpgt (115007271).
  alpha-D-Glucose 6-phosphate <=> D-Fructose 6-phosphate (R13199, EC 5.3.1.9). Catalysed by glucose-6-phosphate isomerase: gpib (115004850).
  D-Fructose => D-Fructose 6-phosphate. ATP + D-Fructose <=> ADP + D-Fructose 6-phosphate (R00760, EC 2.7.1.1). Catalysed by hexokinase: 115006227, hk2, 115026145, 115026152.
  D-Glucosamine => D-Glucosamine 6-phosphate. ATP + D-Glucosamine <=> ADP + D-Glucosamine 6-phosphate (R01961, EC 2.7.1.1). Catalysed by hexokinase: 115006227, hk2, 115026145, 115026152.
  N-Acetyl-D-galactosamine => N-Acetyl-alpha-D-galactosamine 1-phosphate. N-Acetyl-D-galactosamine + ATP <=> N-Acetyl-alpha-D-galactosamine 1-phosphate + ADP (R08967, EC 2.7.1.157). Catalysed by N-acetylgalactosamine kinase: galk2 (115009484).

Name of this pathway: Biosynthesis of nucleotide sugars - Cottoperca gobio
KEGG pathway cgob01250
Class: Pathway map

Modules complete in this genome:
  UDP-Glc biosynthesis, Glc => UDP-Glc (M00549)
  UDP-Gal biosynthesis, Gal => UDP-Gal (M00554)
  UDP-GlcNAc biosynthesis, eukaryotes, Fru-6P => UDP-GlcNAc (M00892)
  CMP-Neu5Ac/Neu5Gc biosynthesis, animals, UDP-GlcNAc => CMP-Neu5Ac => CMP-Neu5Gc (M00955)
  GDP-L-Fuc biosynthesis, GDP-Man => GDP-L-Fuc (M01016)
  UDP-GlcNAc biosynthesis, GlcNAc => UDP-GlcNAc (M01003)
  GDP-Man biosynthesis, Man => GDP-Man (M01015)
  GDP-Man biosynthesis, Fru-6P => GDP-Man (M01000)
